Thiamine metabolism in Homo sapiens
Subsystem of 121114_Recon2betaRecon (opencobra/cobratoolbox), a genome-scale metabolic model of Homo sapiens. It holds 6 reactions and 2 genes.

- H2O + Thiamine diphosphate => proton + hydrogenphosphate + thiamine(1+) monophosphate(2-) in the mitochondrion. thiamin pyrophosphatase, mitochondrial (EC 3.6.1.15), no gene assigned. PMID 9755848.
- H2O + Thiamine diphosphate => proton + hydrogenphosphate + Thiamin monophosphate in the cytosol. thiamin pyrophosphatase (EC 3.6.1.15), no gene assigned. PMID 2171493, 8522961. _01-25-05 IT AMF
- H2O + Thiamin monophosphate => hydrogenphosphate + Thiamin in the cytosol. thiamin phosphatase (EC 3.1.3.2), no gene assigned. PMID 11997266, 8522961. EC 3.1.3.- NCD
- ATP(4-) + Thiamin => proton + AMP + Thiamine diphosphate in the cytosol. Thiamin pyrophosphokinase (EC 2.7.6.2), encoded by TPK1.
- ATP(4-) + Thiamine diphosphate => ADP + thiamine(1+) triphosphate(4-) in the cytosol. thiamine-diphosphate kinase (EC 2.7.6.2), no gene assigned. PMID 8522961. also EC 2.7.6.2 - NCD
- H2O + thiamine(1+) triphosphate(4-) => proton + hydrogenphosphate + Thiamine diphosphate in the cytosol. thiamine-triphosphatase (EC 3.6.1.28), encoded by THTPA. PMID 15109578, 8522961.